AGORA 1.03 Aeromonas caviae Ae398: Biotin metabolism
Organism: Aeromonas caviae Ae398
16 reactions and 11 genes.

1. 8-amino-7-oxononanoate synthase, EC 2.3.1.47
   L-alanine + H+ + Pimeloyl-CoA <=> 8-Amino-7-oxononanoate + CO2 + CoA  (cytosol)
   Genes: g.3542.peg.148

2. adenosylmethionine-8-amino-7-oxononanoate transaminase, EC 2.6.1.62
   8-Amino-7-oxononanoate + S-Adenosyl-L-methionine <=> S-Adenosyl-4-methylthio-2-oxobutanoate + 7,8-Diaminononanoate  (cytosol)
   Genes: 878320.4.peg.1868

3. dethiobiotin synthase, EC 6.3.3.3
   ATP + CO2 + 7,8-Diaminononanoate => ADP + Dethiobiotin + 3 H+ + phosphate  (cytosol)
   Genes: 878320.4.peg.1873

4. Biotin synthase, EC 2.8.1.6
   S-Adenosyl-L-methionine + Dethiobiotin + Sulfur => Biotin + 5-Deoxyadenosine + H+ + L-methionine  (cytosol)
   Genes: 878320.4.peg.1870

5. 8-amino-7-oxononanoate synthase (pimeloyl-ACP), EC 2.3.1.47
   L-alanine + H+ + Pimeloyl-ACP <=> 8-Amino-7-oxononanoate + acyl carrier protein + CO2  (cytosol)
   Genes: 878320.4.peg.1871

6. biotin-carboxyl-carrier-protein:carbon-dioxide ligase (ADP-forming)
   Holocarboxylase (biotin covalent bound to Lys residue of apoC) + ATP + Bicarbonate => ADP + Carboxybiotin-carboxyl-carrier protein + H+ + phosphate  (cytosol)
   Genes: unknown gene and g.3542.peg.2609 and g.3542.peg.3199 and g.3542.peg.2269

7. Biotinidase (Biotin), EC 3.5.1.12
   Biocytin + H2O => Biotin + L-lysinium(1+)  (cytosol)
   Genes: g.3542.peg.2127

8. Malonyl-CoA condensation catalyzed by FabH
   H+ + Malonyl-[acyl-carrier protein] + Malonyl-CoA methyl ester => 3-ketoglutaryl-ACP methyl ester + CO2 + CoA  (cytosol)
   Genes: 878320.4.peg.1872

9. 3-ketoacyl-ACP-reductase (FabG)
   3-ketoglutaryl-ACP methyl ester + H+ + NADPH => 3-hydroxyglutaryl-ACP methyl ester + NADP+  (cytosol)
   Genes: 878320.4.peg.1872

10. 3-hydroxyacyl-ACP-dehydratase (FabZ)
   3-hydroxyglutaryl-ACP methyl ester => Enoylglutaryl-ACP methyl ester + H2O  (cytosol)
   Genes: 878320.4.peg.1872

11. Enoyl-ACP-reductase (FabI)
   Enoylglutaryl-ACP methyl ester + H+ + NADPH => Glutaryl-ACP methyl ester + NADP+  (cytosol)
   Genes: 878320.4.peg.1872

12. Glutaryl-ACP condensation catalyzed by FabB or FabF
   Glutaryl-ACP methyl ester + H+ + Malonyl-[acyl-carrier protein] => 3-ketopimeloyl-ACP methyl ester + acyl carrier protein + CO2  (cytosol)
   Genes: 878320.4.peg.1872

13. 3-ketoacyl-ACP-reductase (FabG)
   3-ketopimeloyl-ACP methyl ester + H+ + NADPH => 3-hydroxypimeloyl-ACP methyl ester + NADP+  (cytosol)
   Genes: 878320.4.peg.1872

14. 3-hydroxyacyl-ACP-dehydratase (FabZ)
   3-hydroxypimeloyl-ACP methyl ester => Enoylpimeloyl-ACP methyl ester + H2O  (cytosol)
   Genes: 878320.4.peg.1872

15. Enoyl-ACP-reductase (FabI)
   Enoylpimeloyl-ACP methyl ester + H+ + NADPH => NADP+ + Pimeloyl-ACP methyl ester  (cytosol)
   Genes: 878320.4.peg.1872

16. Cleavage of ester from pimeloyl-ACP methyl ester (BioH)
   H2O + Pimeloyl-ACP methyl ester => H+ + methanol + Pimeloyl-ACP  (cytosol)
   Genes: 878320.4.peg.307